De Novo Triacylglycerol Biosynthesis TG(16:1(9Z)/22:5(4Z,7Z,10Z,13Z,16Z)/22:5(4Z,7Z,10Z,13Z,16Z)) (SMP0089798, PW090818)

Organism: Rattus norvegicus
Category: Metabolic
Propagated by homology from PW022419

Description
A triglyceride (TG, triacylglycerol, TAG, or triacylglyceride) is an ester derived from glycerol and three fatty acids. Triglycerides are the main constituents of body fat in humans and other animals, as well as vegetable fat. They are also present in the blood to enable the bidirectional transference of adipose fat and blood glucose from the liver, and are a major component of human skin oils (Wikipedia). De novo biosynthesis of triglycerides is also known as the phosphatidic acid pathway, and it is mainly associated with the liver and adipose tissue. All membrane-localized enzymes are coloured dark green in the image. First, dihydroxyacetone phosphate (or glycerone phosphate) from glycolysis is used by the cytosolic enzyme glycerol-3-phosphate dehydrogenase [NAD(+)] to synthesize sn-glycerol 3-phosphate. Second, the mitochondrial outer membrane enzyme glycerol-3-phosphate acyltransferase esterifies an acyl-group to the sn-1 position of sn-glycerol 3-phosphate to form 1-acyl-sn-glycerol 3-phosphate (lysophosphatidic acid or LPA). The next three steps are localized to the endoplasmic reticulum membrane. The enzyme 1-acyl-sn-glycerol-3-phosphate acyltransferase converts LPA into phosphatidic acid (1,2-diacyl-sn-glycerol 3-phosphate) by esterifying an acyl-group to the sn-2 position of the glycerol backbone. Next, magnesium-dependent phosphatidate phosphatase catalyzes the conversion of phosphatidic acid into diacylglycerol. Last, the enzyme diacylglycerol O-acyltransferase synthesizes triacylglycerol from diacylglycerol and a fatty acyl-CoA.

Proteins
Glycerol-3-phosphate dehydrogenase [NAD(+)] (Gpd1l, D3ZAP9); Glycerol-3-phosphate acyltransferase 2, mitochondrial (Gpat2, D3ZI76); 1-acylglycerol-3-phosphate O-acyltransferase 1; Lipin 2; Diacylglycerol O-acyltransferase 1 (Dgat1, Q9ERM3)

Metabolites
Coenzyme A; DG(16:1(9Z)/22:5(4Z,7Z,10Z,13Z,16Z)/0:0); Dihydroxyacetone phosphate; Glycerol 3-phosphate; Hydrogen Ion; LPA(16:1(9Z)/0:0); NAD; NADH; Osbondoyl-CoA; PA(16:1(9Z)/22:5(4Z,7Z,10Z,13Z,16Z)); Palmitoleyl-CoA; Phosphate; TG(16:1(9Z)/22:5(4Z,7Z,10Z,13Z,16Z)/22:5(4Z,7Z,10Z,13Z,16Z)); Water

Reactions and transport
1. NADH + Dihydroxyacetone phosphate + Hydrogen Ion => NAD + Glycerol 3-phosphate; enzyme: Glycerol-3-phosphate dehydrogenase [NAD(+)], cytoplasmic (Gpd1l)
2. Palmitoleyl-CoA + Glycerol 3-phosphate => Coenzyme A + LPA(16:1(9Z)/0:0); enzyme: Glycerol-3-phosphate acyltransferase 2, mitochondrial (Gpat2)
3. Transport: LPA(16:1(9Z)/0:0) [Mitochondrial Outer Membrane] => LPA(16:1(9Z)/0:0) [Endoplasmic Reticulum Membrane]
4. Osbondoyl-CoA + LPA(16:1(9Z)/0:0) => Coenzyme A + PA(16:1(9Z)/22:5(4Z,7Z,10Z,13Z,16Z)); enzyme: 1-acylglycerol-3-phosphate O-acyltransferase 1
5. PA(16:1(9Z)/22:5(4Z,7Z,10Z,13Z,16Z)) + Water => DG(16:1(9Z)/22:5(4Z,7Z,10Z,13Z,16Z)/0:0) + Phosphate; enzyme: Lipin 2
6. Osbondoyl-CoA + DG(16:1(9Z)/22:5(4Z,7Z,10Z,13Z,16Z)/0:0) => Coenzyme A + TG(16:1(9Z)/22:5(4Z,7Z,10Z,13Z,16Z)/22:5(4Z,7Z,10Z,13Z,16Z)); enzyme: Diacylglycerol O-acyltransferase (Dgat1)

Linked pathways
Glycolysis via Dihydroxyacetone phosphate